mevalonate pathway III (archaea) in Bacteroidales bacterium UBA3543
Subsystem of 1950488.0 (lanl/friendlyNets), a genome-scale metabolic model of Bacteroidales bacterium UBA3543. It holds 3 reactions.
The model file names no subsystems; reactions are grouped by the subsystem or pathway that their identifiers have in BiGG, VMH, KEGG or MetaCyc, so a group may be only a fragment of its pathway.

- ATP + Mevalonic acid => (3R)-5-hydroxy-3-methyl-3-(phosphonatooxy)pentanoate + ADP + H+ in the cytosol. rxn43975_c0 (EC 2.7.1.185), no gene assigned.
- ATP + (3R)-5-hydroxy-3-methyl-3-(phosphonatooxy)pentanoate => (3R)-3-methyl-3,5-bis(phosphonatooxy)pentanoate + ADP + H+ in the cytosol. (R)-mevalonate 3-phosphate 5-hosphotransferase (EC 2.7.1.186), no gene assigned.
- H+ + (3R)-3-methyl-3,5-bis(phosphonatooxy)pentanoate => Isopentenyl phosphate + Phosphate + CO2 in the cytosol. rxn41263_c0 (EC 4.1.1.110), no gene assigned.